One subsystem of Path2Models BMID000000142532, a genome-scale metabolic model of Desulfobacula toluolica (strain DSM 7467 / Tol2): 4 reactions and 1 gene.
The model assigns no subsystems; reactions are grouped by the KEGG pathway of their KEGG reaction, so a group may be only a fragment of its pathway. Arrows are two-way because the pipeline did not curate directions.

1. 1,3,4,6-tetrachloro-1,4-cyclohexadiene chlorohydrolase, EC 3.8.1.5
   H2O + (3R,6R)-1,3,4,6-tetrachlorocyclohexa-1,4-diene <-> H(+) + 2,4,5-trichlorocyclohexa-2,5-dien-1-ol + Cl(-)  (intracellular)
   Genes: TOL2_C24920
   KEGG R05369

2. R05370, EC 3.8.1.5
   H2O + 2,4,5-trichlorocyclohexa-2,5-dien-1-ol <-> H(+) + Cl(-) + 2,5-dichloro-2,5-cyclohexadiene-1,4-diol  (intracellular)
   Genes: TOL2_C24920
   KEGG R05370

3. beta-hexachlorocyclohexane halidohydrolase, EC 3.8.1.5
   H2O + beta-hexachlorocyclohexane <-> H(+) + Cl(-) + beta-2,3,4,5,6-Pentachlorocyclohexanol  (intracellular)
   Genes: TOL2_C24920
   KEGG R07669

4. beta-2,3,4,5,6-Pentachlorocyclohexanol halidohydrolase, EC 3.8.1.5
   H2O + beta-2,3,4,5,6-Pentachlorocyclohexanol <-> H(+) + Cl(-) + beta-2,3,5,6-Tetrachloro-1,4-cyclohexanediol  (intracellular)
   Genes: TOL2_C24920
   KEGG R07670

Subsystem: Chlorocyclohexane and chlorobenzene degradation